Nucleotide excision repair - Rhodopseudomonas palustris BisB5
KEGG pathway rpd03420
Organism: Rhodopseudomonas palustris BisB5 (Prokaryotes > Bacteria > Alphaproteobacteria > Rhodopseudomonas)
Projected from a reference pathway through KEGG orthologs, so not all of it need apply to this organism.
Class: Genetic Information Processing > Replication and repair

Genes:
* RPD_3381: DNA ligase, NAD-dependent [K01972; EC 6.5.1.2]
* RPD_0956: DNA polymerase I [K02335; EC 2.7.7.7]
* RPD_2289: Superfamily I DNA and RNA helicases-like [K03657; EC 5.6.2.4]
* RPD_2743: UvrD/REP helicase [K03657; EC 5.6.2.4]
* RPD_3367: ATP-dependent DNA helicase, Rep family [K03657; EC 5.6.2.4]
* RPD_2758: excinuclease ABC subunit A [K03701]
* RPD_3987: excinuclease ABC subunit B [K03702]
* RPD_1281: excinuclease ABC subunit C [K03703]
* RPD_2622: transcription-repair coupling factor [K03723; EC 5.6.2.4]
